Cardiolipin Biosynthesis CL(a-15:0/18:0/i-20:0/a-21:0) (SMP0697370)

Organism: Rattus norvegicus
Category: Metabolite Pathway / Metabolic
Propagated by homology from SMP0239855

Summary
Cardiolipin (CL) is an important component of the inner mitochondrial membrane where it constitutes about 20% of the total lipid composition. It is essential for the optimal function of numerous enzymes that are involved in mitochondrial energy metabolism (Wikipedia). Cardiolipin biosynthesis occurs mainly in the mitochondria, but there also exists an alternative synthesis route for CDP-diacylglycerol that takes place in the endoplasmic reticulum. This second route may supplement this pathway. All membrane-localized enzymes are coloured dark green in the image. First, dihydroxyacetone phosphate (or glycerone phosphate) from glycolysis is used by the cytosolic enzyme glycerol-3-phosphate dehydrogenase [NAD(+)] to synthesize sn-glycerol 3-phosphate. Second, the mitochondrial outer membrane enzyme glycerol-3-phosphate acyltransferase esterifies an acyl-group to the sn-1 position of sn-glycerol 3-phosphate to form 1-acyl-sn-glycerol 3-phosphate (lysophosphatidic acid or LPA). Third, the enzyme 1-acyl-sn-glycerol-3-phosphate acyltransferase converts LPA into phosphatidic acid (PA or 1,2-diacyl-sn-glycerol 3-phosphate) by esterifying an acyl-group to the sn-2 position of the glycerol backbone. PA is then transferred to the inner mitochondrial membrane to continue cardiolipin synthesis. Fourth, magnesium-dependent phosphatidate cytidylyltransferase catalyzes the conversion of PA into CDP-diacylglycerol. Fifth, CDP-diacylglycerol--glycerol-3-phosphate 3-phosphatidyltransferase synthesizes phosphatidylglycerophosphate (PGP). Sixth, phosphatidylglycerophosphatase and protein-tyrosine phosphatase dephosphorylates PGP to form phosphatidylglycerol (PG). Last, cardiolipin synthase catalyzes the synthesis of cardiolipin by transferring a phosphatidyl group from a second CDP-diacylglycerol to PG. It requires a divalent metal cation cofactor.

References
PMID 15057822, PMID 22673903, PMID 15489334, PMID 15632090